Lactococcus lactis subsp. lactis Il1403 SEED model (ModelSEED/ProjectNotebooks): genome-scale metabolic model of Lactococcus lactis subsp. lactis Il1403
File Lactococcus lactis subsp. lactis Il1403.xml in the GitHub repository ModelSEED/ProjectNotebooks.

The model has 635 reactions, 620 metabolites and 363 genes. Metabolites by compartment: cytosol 431, extracellular 189.
The model file names no subsystems; reactions are grouped by the subsystem or pathway that their identifiers have in BiGG, VMH, KEGG or MetaCyc, so a group may be only a fragment of its pathway.

Subsystems (reactions, genes):
- Reactions with no subsystem: 112, 74
- Transport: 99, 44
- Exchange and demand reactions: 95, 0
- Purine metabolism: 45, 32
- Pyrimidine metabolism: 40, 25
- Glycolysis / Gluconeogenesis: 14, 19
- Glycine, serine and threonine metabolism: 14, 13
- Pentose phosphate pathway: 14, 12
- Phenylalanine, tyrosine and tryptophan biosynthesis: 13, 14
- Arginine and proline metabolism: 11, 10
- Alanine, aspartate and glutamate metabolism: 10, 11
- Cysteine and methionine metabolism: 9, 7
- Pentose and glucuronate interconversions: 8, 6
- Histidine metabolism: 8, 7
- Terpenoid backbone biosynthesis: 8, 7
- Galactose metabolism: 7, 6
- Amino sugar and nucleotide sugar metabolism: 7, 7
- Nicotinate and nicotinamide metabolism: 7, 3
- Pantothenate and CoA biosynthesis: 6, 8
- Glycerophospholipid metabolism: 6, 7
- Riboflavin metabolism: 6, 4
- Phenylalanine metabolism: 5, 3
- Ubiquinone and other terpenoid-quinone biosynthesis: 5, 4
- Streptomycin biosynthesis: 5, 5
- One carbon pool by folate: 5, 3
- Glycerolipid metabolism: 5, 2
- Folate biosynthesis: 5, 4
- Valine, leucine and isoleucine biosynthesis: 5, 5
- Starch and sucrose metabolism: 4, 4
- Lysine biosynthesis: 4, 2
- Valine, leucine and isoleucine degradation: 3, 1
- Methane metabolism: 3, 3
- Glutathione metabolism: 3, 3
- Pyruvate metabolism: 3, 2
- Thiamine metabolism: 3, 4
- Taurine and hypotaurine metabolism: 2, 3
- L-methionine degradation III: 2, 1
- Tryptophan metabolism: 2, 2
- Peptidoglycan biosynthesis: 2, 1
- Butanoate metabolism: 2, 2
- D-Alanine metabolism: 2, 2
- Citrate cycle (TCA cycle): 2, 1
- Sulfur metabolism: 2, 0
- L-tryptophan degradation VIII (to tryptophol): 1, 1
- L-phenylalanine biosynthesis III (cytosolic, plants): 1, 1
- S-methyl-5-thio-alpha-D-ribose 1-phosphate degradation II: 1, 1
- L-lysine biosynthesis I: 1, 1
- Fatty acid biosynthesis: 1, 1
- Fatty Acid Degradation: 1, 1
- Carbon fixation pathways in prokaryotes: 1, 1
- glycerol degradation I: 1, 2
- Synthesis and degradation of ketone bodies: 1, 1
- superpathway of branched chain amino acid biosynthesis: 1, 1
- lactose and galactose degradation I: 1, 1
- C4 photosynthetic carbon assimilation cycle, NADP-ME type: 1, 1
- L-malate degradation I: 1, 1
- D-Glutamine and D-glutamate metabolism: 1, 1
- Benzoate degradation: 1, 1
- Fructose and mannose metabolism: 1, 1
- superoxide radicals degradation: 1, 1
- Carbon fixation in photosynthetic organisms: 1, 1
- sulfur oxidation IV (intracellular sulfur): 1, 1
- pentose phosphate pathway (oxidative branch) I: 1, 1
- 1,3-propanediol biosynthesis (engineered): 1, 0
- superpathway of cytosolic glycolysis (plants), pyruvate dehydrogenase and TCA cycle: 1, 0

Biomass reaction biomass objective function: 18.15 ATP + 0.074 DNA + 0.329 RNA + 4.201 PROT + 0.032 LIP + 0.015 LTA + 0.119 PG + 0.064 POLYS => 18.15 ADP + 18.15 Phosphate + Biomass